# Lipoic acid metabolism - Bradyrhizobium sp. BWC-3-1
KEGG pathway brah00785
Organism: Bradyrhizobium sp. BWC-3-1
Genes are placed on KEGG's reference pathway by orthology. The organism may not use every step.
Only part of this genome's gene assignments is listed here.
Class: Metabolism > Metabolism of cofactors and vitamins

Glycine cleavage system (module M00621, partly present):
1. Glycine + Lipoylprotein => [Protein]-S8-aminomethyldihydrolipoyllysine + CO2. Reaction R03425.
2. [Protein]-S8-aminomethyldihydrolipoyllysine + Tetrahydrofolate <=> Dihydrolipoylprotein + 5,10-Methylenetetrahydrofolate + Ammonia (R04125, EC 2.1.2.10). Catalysed by glycine cleavage system T protein (aminomethyltransferase): gcvT (RX329_15670).
3. Dihydrolipoylprotein <=> Lipoylprotein. Dihydrolipoylprotein + NAD+ <=> Lipoylprotein + NADH + H+ (R03815, EC 1.8.1.4). Catalysed by dihydrolipoyl dehydrogenase: lpdA (RX329_01920), lpdA (RX329_21650).
4. From the substrate of step 2: Glycine + Tetrahydrofolate => Ammonia + 5,10-Methylenetetrahydrofolate. Glycine + Tetrahydrofolate + NAD+ <=> 5,10-Methylenetetrahydrofolate + Ammonia + CO2 + NADH + H+ (R01221, EC 1.4.1.27). Catalysed by dihydrolipoyl dehydrogenase: lpdA; glycine cleavage system T protein (aminomethyltransferase): gcvT.

Further reactions:
  Enzyme N6-(dihydrolipoyl)lysine <=> Enzyme N6-(lipoyl)lysine. Enzyme N6-(dihydrolipoyl)lysine + NAD+ <=> Enzyme N6-(lipoyl)lysine + NADH + H+ (R07618, EC 1.8.1.4). Catalysed by dihydrolipoyl dehydrogenase: lpdA.
  [Dihydrolipoyllysine-residue succinyltransferase] S-glutaryldihydrolipoyllysine => Enzyme N6-(dihydrolipoyl)lysine + Glutaryl-CoA. Glutaryl-CoA + Enzyme N6-(dihydrolipoyl)lysine <=> CoA + [Dihydrolipoyllysine-residue succinyltransferase] S-glutaryldihydrolipoyllysine (R02571, EC 2.3.1.61). Catalysed by 2-oxoglutarate dehydrogenase E2 component (dihydrolipoamide succinyltransferase): odhB (RX329_01910).
  [Dihydrolipoyllysine-residue succinyltransferase] S-succinyldihydrolipoyllysine => Succinyl-CoA + Enzyme N6-(dihydrolipoyl)lysine. Succinyl-CoA + Enzyme N6-(dihydrolipoyl)lysine <=> CoA + [Dihydrolipoyllysine-residue succinyltransferase] S-succinyldihydrolipoyllysine (R02570, EC 2.3.1.61). Catalysed by 2-oxoglutarate dehydrogenase E2 component (dihydrolipoamide succinyltransferase): odhB.
